AGORA2 Clostridioides difficile QCD 66c26: Pentose and glucuronate interconversions
Organism: Clostridioides difficile QCD 66c26
13 reactions and 21 genes.

1. arabinose-5-phosphate isomerase (A5PISO), EC 5.3.1.13
   D-ribulose 5-phosphate(2-) <-> D-Arabinose 5-phosphate  (cytosol)
   Genes: QAC_RS0218675 or QAC_RS0215055

2. altronate hydrolase (ALTRH), EC 4.2.1.7
   D-Altronate -> 2-Dehydro-3-deoxy-D-gluconate + H2O  (cytosol)
   Genes: WP_009891186.1 or QAC_RS0214580

3. L-arabinose isomerase (ARAI), EC 5.3.1.4
   L-arabinose <-> L-Ribulose  (cytosol)
   Genes: QAC_RS0212585

4. ATP:D-galacturonate 1-phosphotransferase (GLRNTPT)
   ATP + D-Galacturonate <-> ADP + D-Galacturonate 1-phosphate  (cytosol)
   Genes: QAC_RS0202855

5. glucuronate isomerase (D-glucuronate) (GUI1), EC 5.3.1.12
   D-glucuronate <-> D-Fructuronate  (cytosol)
   Genes: WP_009889406.1

6. glucuronate isomerase (D-galacturonate) (GUI2), EC 5.3.1.12
   D-Galacturonate <-> D-Tagaturonate  (cytosol)
   Genes: WP_009889406.1

7. lacaldehyde reductase (R-propane-1,2-diol forming) (LCARR), EC 1.1.1.77
   H+ + (R)-lactaldehyde + NADH <-> (R)-propane-1,2-diol + NAD+  (cytosol)
   Genes: WP_009891310.1

8. Lacaldehyde reductase (R-propane-1,2-diol forming), NADPH (LCARRy), EC 1.1.1.21
   H+ + (R)-lactaldehyde + NADPH <-> (R)-propane-1,2-diol + NADP+  (cytosol)
   Genes: QAC_RS0209615

9. L-ribulose-5-phosphate 3-epimerase (RB5PE), EC 5.1.3.22, 5.-.-.-
   L-Ribulose 5-phosphate <-> L-Xylulose 5-phosphate  (cytosol)
   Genes: 455631.3.1189_38.peg or 455631.3.430_38.peg or 455631.3.694_38.peg

10. L-ribulose-phosphate 4-epimerase (RBP4E), EC 5.1.3.4
   L-Ribulose 5-phosphate <-> D-xylulose 5-phosphate(2-)  (cytosol)
   Genes: WP_009890474.1 or WP_009887826.1 or QAC_RS0211495

11. UDP galactose:undecaprenyl-phosphate galactose phosphotransferase (UCPGPT)
   Undecaprenyl phosphate + UDP-D-galactose(2-) <-> alpha-D-Galactosyl-diphosphoundecaprenol + UMP  (cytosol)
   Genes: QAC_RS0214065

12. UDPglucoseNAD+ oxidoreductase (UDPGDr), EC 1.1.1.22
   H2O + 2 NAD+ + UDPglucose <-> 3 H+ + 2 NADH + UDP-D-glucuronate  (cytosol)
   Genes: QAC_RS0214005

13. xylose isomerase (XYLI1), EC 5.3.1.5
   aldehydo-D-xylose <-> D-xylulose  (cytosol)
   Genes: (WP_009891378.1 or QAC_RS0215230) or (QAC_RS0216625 or WP_003435635.1)

Genes: QAC_RS0218675, QAC_RS0215055, WP_009891186.1, QAC_RS0214580, QAC_RS0212585, QAC_RS0202855, WP_009889406.1, WP_009891310.1, QAC_RS0209615, 455631.3.1189_38.peg, 455631.3.430_38.peg, 455631.3.694_38.peg, WP_009890474.1, WP_009887826.1, QAC_RS0211495, QAC_RS0214065, QAC_RS0214005, WP_009891378.1, QAC_RS0215230, QAC_RS0216625, WP_003435635.1